# Microbial metabolism in diverse environments - Dermacentor silvarum
KEGG pathway dsv01120
Organism: Dermacentor silvarum (Eukaryotes > Animals > other Arthropods > Chelicerates)
Genes are placed on KEGG's reference pathway by orthology. The organism may not use every step.
Class: Pathway map

Pentose phosphate pathway (Pentose phosphate cycle) (module M00004, complete in this genome)
1) beta-D-Glucose 6-phosphate <=> D-Glucono-1,5-lactone 6-phosphate. beta-D-Glucose 6-phosphate + NADP+ <=> D-Glucono-1,5-lactone 6-phosphate + NADPH + H+ (R02736, EC 1.1.1.363, 1.1.1.49). Catalysed by glucose-6-phosphate 1-dehydrogenase: Zw (119460921). Alternatively: beta-D-Glucose 6-phosphate + NAD+ <=> D-Glucono-1,5-lactone 6-phosphate + NADH + H+ (R10907, EC 1.1.1.363). Catalysed by glucose-6-phosphate 1-dehydrogenase: Zw.
2) D-Glucono-1,5-lactone 6-phosphate <=> 6-Phospho-D-gluconate. D-Glucono-1,5-lactone 6-phosphate + H2O <=> 6-Phospho-D-gluconate (R02035, EC 3.1.1.31). Catalysed by 6-phosphogluconolactonase: 119434779.
3) 6-Phospho-D-gluconate <=> D-Ribulose 5-phosphate. 6-Phospho-D-gluconate + NADP+ <=> D-Ribulose 5-phosphate + CO2 + NADPH + H+ (R01528, EC 1.1.1.44). Catalysed by 6-phosphogluconate dehydrogenase: Pgd (119446256). Alternatively: 6-Phospho-D-gluconate + NAD+ <=> D-Ribulose 5-phosphate + CO2 + NADH + H+ (R10221, EC 1.1.1.343). Catalysed by 6-phosphogluconate dehydrogenase: Pgd.
4) D-Ribulose 5-phosphate <=> D-Xylulose 5-phosphate (R01529, EC 5.1.3.1). Catalysed by ribulose-phosphate 3-epimerase: Rpe (119455410).
5) From the product of step 3: D-Ribulose 5-phosphate <=> D-Ribose 5-phosphate. D-Ribose 5-phosphate <=> D-Ribulose 5-phosphate (R01056, EC 5.3.1.6). Catalysed by ribose 5-phosphate isomerase A: Rpi (119431986).
6) D-Ribose 5-phosphate + D-Xylulose 5-phosphate <=> Sedoheptulose 7-phosphate + D-Glyceraldehyde 3-phosphate. Sedoheptulose 7-phosphate + D-Glyceraldehyde 3-phosphate <=> D-Ribose 5-phosphate + D-Xylulose 5-phosphate (R01641, EC 2.2.1.1). Catalysed by transketolase: 119461252.
7) Sedoheptulose 7-phosphate + D-Glyceraldehyde 3-phosphate <=> D-Erythrose 4-phosphate + D-Fructose 6-phosphate (R08575, EC 2.2.1.2). Catalysed by transaldolase: Taldo (119465250).
8) D-Erythrose 4-phosphate + D-Xylulose 5-phosphate <=> D-Fructose 6-phosphate + D-Glyceraldehyde 3-phosphate. D-Fructose 6-phosphate + D-Glyceraldehyde 3-phosphate <=> D-Erythrose 4-phosphate + D-Xylulose 5-phosphate (R01067, EC 2.2.1.1). Catalysed by transketolase: 119461252.
9) D-Fructose 6-phosphate <=> alpha-D-Glucose 6-phosphate. alpha-D-Glucose 6-phosphate <=> D-Fructose 6-phosphate (R13199, EC 5.3.1.9). Catalysed by glucose-6-phosphate isomerase: Pgi (119464622).
10) alpha-D-Glucose 6-phosphate <=> beta-D-Glucose 6-phosphate (R02739, EC 5.1.3.15, 5.3.1.9). Catalysed by glucose-6-phosphate 1-epimerase: 119458370; glucose-6-phosphate isomerase: Pgi.

Reductive pentose phosphate cycle (Calvin cycle) (module M00165, partly present)
1) CO2 + D-Ribulose 1,5-bisphosphate <=> 3-Phospho-D-glycerate. Reaction R00024. No gene is listed for this step.
2) 3-Phospho-D-glycerate <=> 3-Phospho-D-glyceroyl phosphate. ATP + 3-Phospho-D-glycerate <=> ADP + 3-Phospho-D-glyceroyl phosphate (R01512, EC 2.7.2.3). Catalysed by phosphoglycerate kinase: Pgk (119450031).
3) 3-Phospho-D-glyceroyl phosphate <=> D-Glyceraldehyde 3-phosphate. D-Glyceraldehyde 3-phosphate + Orthophosphate + NAD+ <=> 3-Phospho-D-glyceroyl phosphate + NADH + H+ (R01061, EC 1.2.1.12). Catalysed by glyceraldehyde 3-phosphate dehydrogenase (phosphorylating): 119446031.
4) D-Glyceraldehyde 3-phosphate <=> Glycerone phosphate (R01015, EC 5.3.1.1). Catalysed by triosephosphate isomerase (TIM): Tpi (119445817).
5) D-Glyceraldehyde 3-phosphate + Glycerone phosphate <=> D-Fructose 1,6-bisphosphate. D-Fructose 1,6-bisphosphate <=> Glycerone phosphate + D-Glyceraldehyde 3-phosphate (R01068, EC 4.1.2.13). Catalysed by fructose-bisphosphate aldolase, class I: 119446310, 119446327.
6) D-Fructose 1,6-bisphosphate <=> D-Fructose 6-phosphate. D-Fructose 1,6-bisphosphate + H2O <=> D-Fructose 6-phosphate + Orthophosphate (R00762, EC 3.1.3.11). Catalysed by fructose-1,6-bisphosphatase I: fbp (119442210).
7) D-Fructose 6-phosphate + D-Glyceraldehyde 3-phosphate <=> D-Erythrose 4-phosphate + D-Xylulose 5-phosphate. Reaction R01067 (119461252), as in step 8 of module M00004.
8) D-Erythrose 4-phosphate + Glycerone phosphate <=> Sedoheptulose 1,7-bisphosphate. Sedoheptulose 1,7-bisphosphate <=> Glycerone phosphate + D-Erythrose 4-phosphate (R01829, EC 4.1.2.13). Catalysed by fructose-bisphosphate aldolase, class I: 119446310, 119446327.
9) From the product of step 7: D-Erythrose 4-phosphate + D-Fructose 6-phosphate <=> Sedoheptulose 7-phosphate + D-Glyceraldehyde 3-phosphate. Reaction R08575 (Taldo), as in step 7 of module M00004.
10) From the product of step 8: Sedoheptulose 1,7-bisphosphate <=> Sedoheptulose 7-phosphate. Reaction R01845. No gene is listed for this step.
11) Sedoheptulose 7-phosphate + D-Glyceraldehyde 3-phosphate <=> D-Ribose 5-phosphate + D-Xylulose 5-phosphate. Reaction R01641 (119461252), as in step 6 of module M00004.
12) D-Ribose 5-phosphate <=> D-Ribulose 5-phosphate. Reaction R01056 (Rpi), as in step 5 of module M00004.
13) From the product of step 11: D-Xylulose 5-phosphate <=> D-Ribulose 5-phosphate. Reaction R01529 (Rpe), as in step 4 of module M00004.
14) D-Ribulose 5-phosphate <=> D-Ribulose 1,5-bisphosphate. Reaction R01523. No gene is listed for this step.

Further reactions
- Acetyl-CoA <=> Malonyl-CoA. ATP + Acetyl-CoA + HCO3- <=> ADP + Orthophosphate + Malonyl-CoA (R00742, EC 6.4.1.2). Catalysed by acetyl-CoA carboxylase / biotin carboxylase 1: ACC (119463375).
- 3-Hydroxypropionyl-CoA <=> Propenoyl-CoA. 3-Hydroxypropionyl-CoA <=> Propenoyl-CoA + H2O (R03045, EC 4.2.1.17). Catalysed by enoyl-CoA hydratase: 119452891; enoyl-CoA hydratase / long-chain 3-hydroxyacyl-CoA dehydrogenase: Mtpalpha (119465929).
- Propanoyl-CoA <=> (S)-Methylmalonyl-CoA. ATP + Propanoyl-CoA + HCO3- <=> ADP + Orthophosphate + (S)-Methylmalonyl-CoA (R01859, EC 6.4.1.3). Catalysed by propionyl-CoA carboxylase alpha subunit: 119456721; propionyl-CoA carboxylase beta subunit: 119442495.
- (S)-Methylmalonyl-CoA <=> (R)-Methylmalonyl-CoA. (R)-Methylmalonyl-CoA <=> (S)-Methylmalonyl-CoA (R02765, EC 5.1.99.1). Catalysed by methylmalonyl-CoA/ethylmalonyl-CoA epimerase: 119455822.
- (R)-Methylmalonyl-CoA <=> Succinyl-CoA (R00833, EC 5.4.99.2). Catalysed by methylmalonyl-CoA mutase: 119460685.
- Succinate <=> Fumarate. Quinone + Succinate <=> Hydroquinone + Fumarate (R02164, EC 1.3.5.1). Catalysed by succinate dehydrogenase (ubiquinone) flavoprotein subunit: SdhA (119450820); succinate dehydrogenase (ubiquinone) iron-sulfur subunit: 119449501; succinate dehydrogenase (ubiquinone) cytochrome b560 subunit: 119435706, 119456437; succinate dehydrogenase (ubiquinone) membrane anchor subunit: SdhD (119456140).
- Fumarate <=> (S)-Malate. (S)-Malate <=> Fumarate + H2O (R01082, EC 4.2.1.2). Catalysed by fumarate hydratase, class II: 119458068.
- Crotonoyl-CoA <=> (S)-3-Hydroxybutanoyl-CoA. (S)-3-Hydroxybutanoyl-CoA <=> Crotonoyl-CoA + H2O (R03026, EC 4.2.1.17). Catalysed by enoyl-CoA hydratase: 119452891; enoyl-CoA hydratase / long-chain 3-hydroxyacyl-CoA dehydrogenase: Mtpalpha.
- (S)-3-Hydroxybutanoyl-CoA <=> Acetoacetyl-CoA. (S)-3-Hydroxybutanoyl-CoA + NAD+ <=> Acetoacetyl-CoA + NADH + H+ (R01975, EC 1.1.1.35). Catalysed by 3-hydroxyacyl-CoA dehydrogenase: 119436570.
- Acetoacetyl-CoA <=> Acetyl-CoA. 2 Acetyl-CoA <=> CoA + Acetoacetyl-CoA (R00238, EC 2.3.1.9). Catalysed by acetyl-CoA C-acetyltransferase: 119434097, 119461382, 119461383.
- Pyruvate <=> Oxaloacetate. ATP + Pyruvate + HCO3- <=> ADP + Orthophosphate + Oxaloacetate (R00344, EC 6.4.1.1). Catalysed by pyruvate carboxylase: PCB (119457448).
- Oxaloacetate <=> (S)-Malate. (S)-Malate + NAD+ <=> Oxaloacetate + NADH + H+ (R00342, EC 1.1.1.37). Catalysed by malate dehydrogenase: 119444518, 119455073, 119456729, 119458051, 119458052, 119458255, 119458262, 119459008; malate dehydrogenase: Mdh2 (119445834).
- 2-Oxoglutarate <=> Isocitrate. Isocitrate + NADP+ <=> 2-Oxoglutarate + CO2 + NADPH + H+ (R00267, EC 1.1.1.42). Catalysed by isocitrate dehydrogenase: 119434344, 119435217, 119441523, 119441527, 119445018, 119449204, 119451000, 119452347, 119458149, 119459551, 119460783.
- Isocitrate <=> cis-Aconitate. Isocitrate <=> cis-Aconitate + H2O (R01900, EC 4.2.1.3). Catalysed by aconitate hydratase: 119453350, 119455352.
- cis-Aconitate <=> Citrate. Citrate <=> cis-Aconitate + H2O (R01325, EC 4.2.1.3). Catalysed by aconitate hydratase: 119453350, 119455352.
- Citrate <=> Acetyl-CoA. ATP + Citrate + CoA <=> ADP + Orthophosphate + Acetyl-CoA + Oxaloacetate (R00352, EC 2.3.3.8). Catalysed by ATP citrate (pro-S)-lyase: ATPCL (119441599).
- (2S)-Ethylmalonyl-CoA <=> (2R)-Ethylmalonyl-CoA (R09979, EC 5.1.99.1). Catalysed by methylmalonyl-CoA/ethylmalonyl-CoA epimerase: 119455822.
- Oxaloacetate + Acetyl-CoA <=> Citrate. Citrate + CoA <=> Acetyl-CoA + H2O + Oxaloacetate (R00351, EC 2.3.3.1). Catalysed by citrate synthase: kdn (119441672).
- Isocitrate <=> Oxalosuccinate. Isocitrate + NADP+ <=> Oxalosuccinate + NADPH + H+ (R01899, EC 1.1.1.42). Catalysed by isocitrate dehydrogenase: 119434344, 119435217, 119441523, 119441527, 119445018, 119449204, 119451000, 119452347, 119458149, 119459551, 119460783.
- Oxalosuccinate <=> 2-Oxoglutarate. Oxalosuccinate <=> 2-Oxoglutarate + CO2 (R00268, EC 1.1.1.42). Catalysed by isocitrate dehydrogenase: 119434344, 119435217, 119441523, 119441527, 119445018, 119449204, 119451000, 119452347, 119458149, 119459551, 119460783.
- 2-Oxoglutarate <=> L-Glutamate. L-Glutamate + NADP+ + H2O <=> 2-Oxoglutarate + Ammonia + NADPH + H+ (R00248, EC 1.4.1.3). Catalysed by glutamate dehydrogenase (NAD(P)+): 119431288, Gdh (119436480).
- Glutaryl-CoA <=> Crotonoyl-CoA. Glutaryl-CoA + Electron-transferring flavoprotein <=> Crotonoyl-CoA + Reduced electron-transferring flavoprotein + CO2 (R02488, EC 1.3.8.6). Catalysed by glutaryl-CoA dehydrogenase: 119445350.
- Glycine <=> L-Serine. 5,10-Methylenetetrahydrofolate + Glycine + H2O <=> Tetrahydrofolate + L-Serine (R00945, EC 2.1.2.1). Catalysed by glycine hydroxymethyltransferase: Shmt (119453231), 119455767.
- Hydroxypyruvate <=> D-Glycerate. D-Glycerate + NAD+ <=> Hydroxypyruvate + NADH + H+ (R01388, EC 1.1.1.81). Catalysed by glyoxylate/hydroxypyruvate reductase: 119435602, 119437005.
- D-Glycerate <=> 2-Phospho-D-glycerate. D-Glycerate + ATP <=> 2-Phospho-D-glycerate + ADP (R08572, EC 2.7.1.165). Catalysed by glycerate 2-kinase: 119461735.
- 2-Phospho-D-glycerate <=> Phosphoenolpyruvate. 2-Phospho-D-glycerate <=> Phosphoenolpyruvate + H2O (R00658, EC 4.2.1.11). Catalysed by enolase 1/2/3: Eno (119446349).
- 5-Carboxy-2-pentenoyl-CoA <=> (3S)-3-Hydroxyadipyl-CoA. 5-Carboxy-2-pentenoyl-CoA + H2O <=> (3S)-3-Hydroxyadipyl-CoA (R06942, EC 4.2.1.17). Catalysed by enoyl-CoA hydratase: 119452891; enoyl-CoA hydratase / long-chain 3-hydroxyacyl-CoA dehydrogenase: Mtpalpha.
- (3S)-3-Hydroxyadipyl-CoA <=> 3-Oxoadipyl-CoA. (3S)-3-Hydroxyadipyl-CoA + NAD+ <=> 3-Oxoadipyl-CoA + NADH + H+ (R06941, EC 1.1.1.35). Catalysed by 3-hydroxyacyl-CoA dehydrogenase: 119436570.
- Oxaloacetate <=> L-Aspartate. L-Aspartate + 2-Oxoglutarate <=> Oxaloacetate + L-Glutamate (R00355, EC 2.6.1.1). Catalysed by aspartate aminotransferase, cytoplasmic: Got1 (119459165); aspartate aminotransferase, mitochondrial: Got2 (119460868).
- Pyruvate <=> L-Alanine. L-Alanine + 2-Oxoglutarate <=> Pyruvate + L-Glutamate (R00258, EC 2.6.1.2). Catalysed by alanine transaminase: 119432436, 119437275.
- Acetate <=> Acetyl-CoA. ATP + Acetate + CoA <=> AMP + Diphosphate + Acetyl-CoA (R00235, EC 6.2.1.1). Catalysed by acetyl-CoA synthetase: 119442561, AcCoAS (119465999).
- Formate + Tetrahydrofolate <=> 10-Formyltetrahydrofolate. Tetrahydrofolate + Formate + ATP <=> ADP + Orthophosphate + 10-Formyltetrahydrofolate (R00943, EC 6.3.4.3). Catalysed by methylenetetrahydrofolate dehydrogenase (NADP+) / methenyltetrahydrofolate cyclohydrolase / formyltetrahydrofolate synthetase: pug (119464325).
- 10-Formyltetrahydrofolate <=> 5,10-Methenyltetrahydrofolate. 5,10-Methenyltetrahydrofolate + H2O <=> 10-Formyltetrahydrofolate + H+ (R01655, EC 3.5.4.9). Catalysed by methylenetetrahydrofolate dehydrogenase (NADP+) / methenyltetrahydrofolate cyclohydrolase / formyltetrahydrofolate synthetase: pug.
- 5,10-Methenyltetrahydrofolate <=> 5,10-Methylenetetrahydrofolate. 5,10-Methylenetetrahydrofolate + NADP+ <=> 5,10-Methenyltetrahydrofolate + NADPH (R01220, EC 1.5.1.5). Catalysed by methylenetetrahydrofolate dehydrogenase (NADP+) / methenyltetrahydrofolate cyclohydrolase / formyltetrahydrofolate synthetase: pug.
- (2R)-3-Sulfolactate <=> 3-Sulfopyruvate. (2R)-3-Sulfolactate + NAD+ <=> 3-Sulfopyruvate + NADH + H+ (R07136, EC 1.1.1.37). Catalysed by malate dehydrogenase: 119444518, 119455073, 119456729, 119458051, 119458052, 119458255, 119458262, 119459008; malate dehydrogenase: Mdh2.
- 3-Oxopropanoate <=> Acetyl-CoA. 3-Oxopropanoate + CoA + NAD+ <=> Acetyl-CoA + CO2 + NADH + H+ (R00705, EC 1.2.1.18, 1.2.1.27). Catalysed by malonate-semialdehyde dehydrogenase (acetylating) / methylmalonate-semialdehyde dehydrogenase: 119457872.
- 3-Oxopropanoate <=> Acetyl-CoA. 3-Oxopropanoate + CoA + NADP+ <=> Acetyl-CoA + CO2 + NADPH + H+ (R00706, EC 1.2.1.18). Catalysed by malonate-semialdehyde dehydrogenase (acetylating) / methylmalonate-semialdehyde dehydrogenase: 119457872.
- Glycerone <=> Glycerone phosphate. ATP + Glycerone <=> ADP + Glycerone phosphate (R01011, EC 2.7.1.29). Catalysed by triose/dihydroxyacetone kinase / FAD-AMP lyase (cyclizing): 119464144.
- D-Fructose 6-phosphate <=> D-Fructose 1,6-bisphosphate. ATP + D-Fructose 6-phosphate <=> ADP + D-Fructose 1,6-bisphosphate (R00756, EC 2.7.1.11). Catalysed by 6-phosphofructokinase 1: Pfk (119450507).
- (S)-Malate <=> Pyruvate + CO2. (S)-Malate + NADP+ <=> Pyruvate + CO2 + NADPH + H+ (R00216, EC 1.1.1.40). Catalysed by malate dehydrogenase (oxaloacetate-decarboxylating)(NADP+): 119461573.
- Sulfate <=> Adenylyl sulfate. ATP + Sulfate <=> Diphosphate + Adenylyl sulfate (R00529, EC 2.7.7.4). Catalysed by 3'-phosphoadenosine 5'-phosphosulfate synthase: Papss (119436481).
- Adenylyl sulfate <=> 3'-Phosphoadenylyl sulfate. ATP + Adenylyl sulfate <=> ADP + 3'-Phosphoadenylyl sulfate (R00509, EC 2.7.1.25). Catalysed by 3'-phosphoadenosine 5'-phosphosulfate synthase: Papss.
- Acetaldehyde <=> Acetate. Acetaldehyde + NAD+ + H2O <=> Acetate + NADH + H+ (R00710, EC 1.2.1.3). Catalysed by aldehyde dehydrogenase (NAD+): 119442476, 119442477, 119464424, 119465221; aldehyde dehydrogenase family 9 member A1: 119442151; aldehyde dehydrogenase family 7 member A1: Aldh7A1 (119446853).
- Acetaldehyde <=> Acetate. Acetaldehyde + NADP+ + H2O <=> Acetate + NADPH + H+ (R00711, EC 1.2.1.5). Catalysed by aldehyde dehydrogenase (NAD(P)+): Aldh-III (119433693).
- Glycolate <=> Glyoxylate. Glycolate + NADP+ <=> Glyoxylate + NADPH + H+ (R00465, EC 1.1.1.79). Catalysed by glyoxylate/hydroxypyruvate reductase: 119435602, 119437005.
- Glycolate <=> Glyoxylate. Glycolate + Oxygen <=> Glyoxylate + Hydrogen peroxide (R00475, EC 1.1.3.15). Catalysed by (S)-2-hydroxy-acid oxidase: 119431702, 119431704, 119440067, 119440202, 119441031, 119441510, 119444649, 119445358, 119450908, 119450909, 119452301, 119452977, 119452978, 119453549, 119453566, 119453977, 119454203, 119454204, 119454208, 119466325, 125940667, 125944252, 125945404.
- Succinate <=> Succinyl-CoA. ITP + Succinate + CoA <=> IDP + Orthophosphate + Succinyl-CoA (R00727, EC 6.2.1.4). Catalysed by succinyl-CoA synthetase alpha subunit: Scsalpha1 (119458781); succinyl-CoA synthetase beta subunit: ScsbetaA (119441388), ScsbetaG (119460590).
- Fumarate + Acetoacetate <=> 4-Fumarylacetoacetate. Acetoacetate + Fumarate <=> 4-Fumarylacetoacetate + H2O (R01364, EC 3.7.1.2). Catalysed by fumarylacetoacetase: Faa (119455831).
- Pyruvate <=> Phosphoenolpyruvate. ATP + Pyruvate <=> ADP + Phosphoenolpyruvate (R00200, EC 2.7.1.40). Catalysed by pyruvate kinase: 119455830.
- Pyruvate <=> Acetyl-CoA. Pyruvate + CoA + NAD+ <=> Acetyl-CoA + CO2 + NADH + H+ (R00209, EC 1.2.1.104). Catalysed by pyruvate dehydrogenase E1 component subunit alpha: 119461355; pyruvate dehydrogenase E1 component subunit beta: Pdhb (119446598); dihydrolipoyl dehydrogenase: 119460694; pyruvate dehydrogenase E2 component (dihydrolipoyllysine-residue acetyltransferase): muc (119450375).
- Succinate semialdehyde <=> Succinate. Succinate semialdehyde + NAD+ + H2O <=> Succinate + NADH + H+ (R00713, EC 1.2.1.24). Catalysed by succinate-semialdehyde dehydrogenase: Ssadh (119461308).
- Oxaloacetate <=> Phosphoenolpyruvate. GTP + Oxaloacetate <=> GDP + Phosphoenolpyruvate + CO2 (R00431, EC 4.1.1.32). Catalysed by phosphoenolpyruvate carboxykinase (GTP): 119436109, 119436112.
- Oxaloacetate <=> Phosphoenolpyruvate. ITP + Oxaloacetate <=> IDP + Phosphoenolpyruvate + CO2 (R00726, EC 4.1.1.32). Catalysed by phosphoenolpyruvate carboxykinase (GTP): 119436109, 119436112.
- L-Glutamate <=> L-Glutamine. 2 L-Glutamate + NAD+ <=> L-Glutamine + 2-Oxoglutarate + NADH + H+ (R00093, EC 1.4.1.14). Catalysed by glutamate synthase (NADH): 119461673.
- L-Glutamate <=> 2-Oxoglutarate. L-Glutamate + NAD+ + H2O <=> 2-Oxoglutarate + Ammonia + NADH + H+ (R00243, EC 1.4.1.3). Catalysed by glutamate dehydrogenase (NAD(P)+): 119431288, Gdh.
- 2-Oxoglutarate <=> Succinyl-CoA. 2-Oxoglutarate + CoA + NAD+ <=> Succinyl-CoA + CO2 + NADH + H+ (R08549, EC 1.2.1.105). Catalysed by 2-oxoglutarate dehydrogenase E1 component: 119437313, 119442658; dihydrolipoyl dehydrogenase: 119460694; 2-oxoglutarate dehydrogenase E2 component (dihydrolipoamide succinyltransferase): 119457876, 119457879.
- L-Glutamate <=> 4-Aminobutanoate. L-Glutamate <=> 4-Aminobutanoate + CO2 (R00261, EC 4.1.1.15). Catalysed by glutamate decarboxylase: Gad1 (119456500).
- 4-Aminobutanoate <=> Succinate semialdehyde. 4-Aminobutanoate + 2-Oxoglutarate <=> Succinate semialdehyde + L-Glutamate (R01648, EC 2.6.1.19). Catalysed by 4-aminobutyrate aminotransferase / (S)-3-amino-2-methylpropionate transaminase: Gabat (119433555).
- L-Glutamate <=> L-Glutamyl-tRNA(Glu). tRNA(Glu) + L-Glutamate + ATP <=> L-Glutamyl-tRNA(Glu) + Diphosphate + AMP (R05578, EC 6.1.1.17). Catalysed by glutamyl-tRNA synthetase: GluRS-m (119441991); bifunctional glutamyl/prolyl-tRNA synthetase: GluProRS (119445618).
- 5-Aminolevulinate <=> Porphobilinogen. 2 5-Aminolevulinate <=> Porphobilinogen + 2 H2O (R00036, EC 4.2.1.24). Catalysed by porphobilinogen synthase: 119464360.
- Isocitrate <=> 2-Oxoglutarate. Isocitrate + NAD+ <=> 2-Oxoglutarate + CO2 + NADH + H+ (R00709, EC 1.1.1.41). Catalysed by isocitrate dehydrogenase (NAD+): 119432918, 119434148, Idh3a (119442516), 119459784, Idh3g (119461306).
- 3-Phospho-D-glycerate <=> 3-Phosphonooxypyruvate. 3-Phospho-D-glycerate + NAD+ <=> 3-Phosphonooxypyruvate + NADH + H+ (R01513, EC 1.1.1.95). Catalysed by D-3-phosphoglycerate dehydrogenase / 2-oxoglutarate reductase: 119442318.
- D-Ribose 5-phosphate <=> 5-Phospho-alpha-D-ribose 1-diphosphate. ATP + D-Ribose 5-phosphate <=> AMP + 5-Phospho-alpha-D-ribose 1-diphosphate (R01049, EC 2.7.6.1). Catalysed by ribose-phosphate pyrophosphokinase: Prps (119449401).
- L-2-Aminoadipate 6-semialdehyde <=> L-2-Aminoadipate. L-2-Aminoadipate 6-semialdehyde + NAD+ + H2O <=> L-2-Aminoadipate + NADH + H+ (R03102, EC 1.2.1.31). Catalysed by aldehyde dehydrogenase family 7 member A1: Aldh7A1.
- L-2-Aminoadipate 6-semialdehyde <=> L-2-Aminoadipate. L-2-Aminoadipate 6-semialdehyde + NADP+ + H2O <=> L-2-Aminoadipate + NADPH + H+ (R03103, EC 1.2.1.31). Catalysed by aldehyde dehydrogenase family 7 member A1: Aldh7A1.
- L-Serine <=> 5,10-Methylenetetrahydromethanopterin. L-Serine + 5,6,7,8-Tetrahydromethanopterin <=> 5,10-Methylenetetrahydromethanopterin + Glycine + H2O (R09099, EC 2.1.2.1). Catalysed by glycine hydroxymethyltransferase: Shmt, 119455767.
- 2-Phospho-D-glycerate <=> 3-Phospho-D-glycerate (R01518, EC 5.4.2.12). Catalysed by 2,3-bisphosphoglycerate-independent phosphoglycerate mutase: 119445847.
- alpha-D-Glucose 6-phosphate <=> beta-D-Fructose 6-phosphate (R02740, EC 5.3.1.9). Catalysed by glucose-6-phosphate isomerase: Pgi.
- Homogentisate <=> 4-Maleylacetoacetate. Homogentisate + Oxygen <=> 4-Maleylacetoacetate (R02519, EC 1.13.11.5). Catalysed by homogentisate 1,2-dioxygenase: hgo (119461476).
- 4-Maleylacetoacetate <=> 4-Fumarylacetoacetate (R03181, EC 5.2.1.2). Catalysed by maleylacetoacetate isomerase: 119457946, 119458332.
- 3-Fumarylpyruvate <=> Fumarate + Pyruvate. 3-Fumarylpyruvate + H2O <=> Fumarate + Pyruvate (R01085, EC 3.7.1.5). Catalysed by acylpyruvate hydrolase: 119458289.
- S-(Hydroxymethyl)glutathione <=> S-Formylglutathione. S-(Hydroxymethyl)glutathione + NAD+ <=> S-Formylglutathione + NADH + H+ (R06983, EC 1.1.1.284). Catalysed by S-(hydroxymethyl)glutathione dehydrogenase / alcohol dehydrogenase: 119436809, Fdh (119436810), 119439908.
- S-Formylglutathione <=> Formate. S-Formylglutathione + H2O <=> Formate + Glutathione (R00527, EC 3.1.2.12). Catalysed by S-formylglutathione hydrolase: 119432775.
- Urea <=> HCO3- + Ammonia. Urea + 2 H2O <=> HCO3- + 2 Ammonia (R13420, EC 3.5.1.5). Catalysed by urease: 119446629.
- Ammonia <=> L-Glutamine. ATP + L-Glutamate + Ammonia <=> ADP + Orthophosphate + L-Glutamine (R00253, EC 6.3.1.2). Catalysed by glutamine synthetase: 119436434, 119445644, 119449527, 119449528, 119449529, 119455470.
- 3'-Phosphoadenylyl sulfate <=> Adenylyl sulfate. 3'-Phosphoadenylyl sulfate + H2O <=> Adenylyl sulfate + Orthophosphate (R00508, EC 3.1.3.7). Catalysed by 3'(2'), 5'-bisphosphate nucleotidase: 119457454; Golgi-resident PAP phosphatase: 119431402.
- Sulfite <=> Sulfate. Sulfite + Oxygen + H2O <=> Sulfate + Hydrogen peroxide (R00533, EC 1.8.3.1). Catalysed by sulfite oxidase: 119434494, 119435274.
- Hydrogen sulfide <=> S-Sulfanylglutathione. Hydrogen sulfide + Glutathione + Quinone <=> S-Sulfanylglutathione + Hydroquinone (R11929, EC 1.8.5.8). Catalysed by eukaryotic sulfide quinone oxidoreductase: Sqor (119455590).
- S-Sulfanylglutathione <=> Sulfite. S-Sulfanylglutathione + Oxygen + H2O <=> Glutathione + Sulfite (R08678, EC 1.13.11.18). Catalysed by sulfur dioxygenase: 119456135, 119456136.
- Methanethiol <=> Hydrogen sulfide. Methanethiol + Oxygen + H2O <=> Hydrogen sulfide + Formaldehyde + Hydrogen peroxide (R01851, EC 1.8.3.4). Catalysed by methanethiol oxidase: 119456207, 119456208.
- D-Glucose 1-phosphate <=> UDP-glucose. UTP + D-Glucose 1-phosphate <=> Diphosphate + UDP-glucose (R00289, EC 2.7.7.9). Catalysed by UTP--glucose-1-phosphate uridylyltransferase: UGP (119458070).
- UDP-glucose <=> UDP-glucuronate. UDP-glucose + H2O + 2 NAD+ <=> UDP-glucuronate + 2 NADH + 2 H+ (R00286, EC 1.1.1.22). Catalysed by UDPglucose 6-dehydrogenase: sgl (119449656).
- O-Phospho-L-serine <=> L-Serine. O-Phospho-L-serine + H2O <=> L-Serine + Orthophosphate (R00582, EC 3.1.3.3). Catalysed by phosphoserine phosphatase: aay (119446844).
- Ethanol <=> Acetaldehyde. Ethanol + NADP+ <=> Acetaldehyde + NADPH + H+ (R00746, EC 1.1.1.2). Catalysed by alcohol dehydrogenase (NADP+): 119458430.
- Ethanol <=> Acetaldehyde. Ethanol + NAD+ <=> Acetaldehyde + NADH + H+ (R00754, EC 1.1.1.1). Catalysed by S-(hydroxymethyl)glutathione dehydrogenase / alcohol dehydrogenase: 119436809, Fdh, 119439908.
- D-Fructose 1-phosphate <=> Glycerone phosphate. D-Fructose 1-phosphate <=> Glycerone phosphate + D-Glyceraldehyde (R02568, EC 4.1.2.13). Catalysed by fructose-bisphosphate aldolase, class I: 119446310, 119446327.
- D-Glucono-1,5-lactone <=> D-Gluconic acid. D-Glucono-1,5-lactone + H2O <=> D-Gluconic acid (R01519, EC 3.1.1.17). Catalysed by gluconolactonase: 119431051, 119431707, 119432004, 119432013, 119432023, 119466185.
- beta-D-Glucose <=> beta-D-Glucose 6-phosphate. ATP + beta-D-Glucose <=> ADP + beta-D-Glucose 6-phosphate (R01600, EC 2.7.1.1). Catalysed by hexokinase: Hex-A (119435498), 119438550, 119461390, 119461404.
- beta-D-Glucose <=> beta-D-Glucose 6-phosphate. beta-D-Glucose + ADP <=> beta-D-Glucose 6-phosphate + AMP (R09086, EC 2.7.1.147). Catalysed by ADP-dependent glucokinase: 119463415.
- alpha-D-Glucose <=> alpha-D-Glucose 6-phosphate. ATP + alpha-D-Glucose <=> ADP + alpha-D-Glucose 6-phosphate (R01786, EC 2.7.1.1). Catalysed by hexokinase: Hex-A, 119438550, 119461390, 119461404.
- alpha-D-Glucose <=> alpha-D-Glucose 6-phosphate. alpha-D-Glucose + ADP <=> alpha-D-Glucose 6-phosphate + AMP (R09085, EC 2.7.1.147). Catalysed by ADP-dependent glucokinase: 119463415.
- D-Glucose 1-phosphate <=> alpha-D-Glucose 6-phosphate (R00959, EC 5.4.2.2). Catalysed by phosphoglucomutase: Pgm1 (119433611); phosphoglucomutase / phosphopentomutase: Pgm2a (119449714).
- Butanoyl-CoA <=> Crotonoyl-CoA. Butanoyl-CoA + FAD <=> FADH2 + Crotonoyl-CoA (R01175, EC 1.3.8.1). Catalysed by butyryl-CoA dehydrogenase: Arc42 (119446170).
- Benzoyl phosphate <=> Benzoate. Benzoyl phosphate + H2O <=> Benzoate + Orthophosphate (R01421, EC 3.6.1.7). Catalysed by acylphosphatase: 119443045.
- Pyridoxamine <=> Pyridoxal. Pyridoxamine + H2O + Oxygen <=> Pyridoxal + Ammonia + Hydrogen peroxide (R01710, EC 1.4.3.5). Catalysed by pyridoxamine 5'-phosphate oxidase: 119442759.
- Pyridoxine <=> Pyridoxal. Pyridoxine + Oxygen <=> Pyridoxal + Hydrogen peroxide (R01711, EC 1.4.3.5). Catalysed by pyridoxamine 5'-phosphate oxidase: 119442759.
- L-Threonine <=> Glycine. L-Threonine <=> Glycine + Acetaldehyde (R00751, EC 4.1.2.48). Catalysed by threonine aldolase: 119453127, 119453128.
- Pectin <=> Pectate. Pectin + n H2O <=> n Methanol + Pectate (R02362, EC 3.1.1.11). Catalysed by pectinesterase: 119464562.
- epsilon-Caprolactone <=> 6-Hydroxyhexanoic acid. epsilon-Caprolactone + H2O <=> 6-Hydroxyhexanoic acid (R03751, EC 3.1.1.17). Catalysed by gluconolactonase: 119431051, 119431707, 119432004, 119432013, 119432023, 119466185.
- 6-Hydroxyhexanoic acid <=> Adipate semialdehyde. 6-Hydroxyhexanoic acid + NADP+ <=> Adipate semialdehyde + NADPH + H+ (R05231, EC 1.1.1.2). Catalysed by alcohol dehydrogenase (NADP+): 119458430.
- 3-Hydroxy-3-(4-methylpent-3-en-1-yl)glutaryl-CoA <=> 7-Methyl-3-oxo-6-octenoyl-CoA. 3-Hydroxy-3-(4-methylpent-3-en-1-yl)glutaryl-CoA <=> 7-Methyl-3-oxo-6-octenoyl-CoA + Acetate (R08090, EC 4.1.3.4). Catalysed by hydroxymethylglutaryl-CoA lyase: 119450766.
- 3-Hydroxy-5-methylhex-4-enoyl-CoA <=> 5-Methyl-3-oxo-4-hexenoyl-CoA. 3-Hydroxy-5-methylhex-4-enoyl-CoA + NAD+ <=> 5-Methyl-3-oxo-4-hexenoyl-CoA + NADH + H+ (R08094, EC 1.1.1.35). Catalysed by 3-hydroxyacyl-CoA dehydrogenase: 119436570.
- O-Phospho-L-serine <=> 3-Phosphonooxypyruvate. O-Phospho-L-serine + 2-Oxoglutarate <=> 3-Phosphonooxypyruvate + L-Glutamate (R04173, EC 2.6.1.52). Catalysed by phosphoserine aminotransferase: 119455832.
- Chloroacetaldehyde <=> Chloroacetic acid. Chloroacetaldehyde + NAD+ + H2O <=> Chloroacetic acid + NADH + H+ (R05286, EC 1.2.1.3). Catalysed by aldehyde dehydrogenase (NAD+): 119442476, 119442477, 119464424, 119465221.
- trans-3-Chloro-2-propene-1-ol <=> trans-3-Chloroallyl aldehyde. trans-3-Chloro-2-propene-1-ol + NAD+ <=> trans-3-Chloroallyl aldehyde + NADH + H+ (R05233, EC 1.1.1.1). Catalysed by S-(hydroxymethyl)glutathione dehydrogenase / alcohol dehydrogenase: 119436809, Fdh, 119439908.
- trans-3-Chloroallyl aldehyde <=> trans-3-Chloroacrylic acid. trans-3-Chloroallyl aldehyde + H2O <=> trans-3-Chloroacrylic acid + 2 H+ (R05237, EC 1.2.1.3). Catalysed by aldehyde dehydrogenase (NAD+): 119442476, 119442477, 119464424, 119465221.
- cis-3-Chloro-2-propene-1-ol <=> cis-3-Chloroallyl aldehyde. cis-3-Chloro-2-propene-1-ol + NAD+ <=> cis-3-Chloroallyl aldehyde + NADH + H+ (R05234, EC 1.1.1.1). Catalysed by S-(hydroxymethyl)glutathione dehydrogenase / alcohol dehydrogenase: 119436809, Fdh, 119439908.
- cis-3-Chloroallyl aldehyde <=> cis-3-Chloroacrylic acid. cis-3-Chloroallyl aldehyde + H2O <=> cis-3-Chloroacrylic acid + 2 H+ (R05238, EC 1.2.1.3). Catalysed by aldehyde dehydrogenase (NAD+): 119442476, 119442477, 119464424, 119465221.
- Phenylacetaldehyde <=> Phenylacetic acid. Phenylacetaldehyde + NAD+ + H2O <=> Phenylacetic acid + NADH + H+ (R02536, EC 1.2.1.5). Catalysed by aldehyde dehydrogenase (NAD(P)+): Aldh-III.
- Phenylacetaldehyde <=> Phenylacetic acid. Phenylacetaldehyde + NADP+ + H2O <=> Phenylacetic acid + NADPH + H+ (R02537, EC 1.2.1.5). Catalysed by aldehyde dehydrogenase (NAD(P)+): Aldh-III.
- 1-Hydroxymethylnaphthalene <=> 1-Naphthaldehyde. 1-Hydroxymethylnaphthalene + NAD+ <=> 1-Naphthaldehyde + NADH + H+ (R06917, EC 1.1.1.1). Catalysed by S-(hydroxymethyl)glutathione dehydrogenase / alcohol dehydrogenase: 119436809, Fdh, 119439908.
- (2-Naphthyl)methanol <=> 2-Naphthaldehyde. (2-Naphthyl)methanol + NAD+ <=> 2-Naphthaldehyde + NADH + H+ (R06927, EC 1.1.1.1). Catalysed by S-(hydroxymethyl)glutathione dehydrogenase / alcohol dehydrogenase: 119436809, Fdh, 119439908.
- 2,4-Diamino-6-nitrotoluene <=> 4-Acetamido-2-amino-6-nitrotoluene. 2,4-Diamino-6-nitrotoluene + Acetyl-CoA <=> 4-Acetamido-2-amino-6-nitrotoluene + CoA (R08036, EC 2.3.1.5). Catalysed by arylamine N-acetyltransferase: 119462240, 119462542.
- Citronellyl-CoA <=> Geranoyl-CoA. Citronellyl-CoA + Acceptor <=> Geranoyl-CoA + Reduced acceptor (R08089, EC 1.3.99.-). Catalysed by citronellyl-CoA dehydrogenase: 119446026.
- L-Fuconate <=> 2-Dehydro-3-deoxy-L-fuconate. L-Fuconate <=> 2-Dehydro-3-deoxy-L-fuconate + H2O (R03688, EC 4.2.1.68). Catalysed by L-fuconate dehydratase: 119465879.

Other genes on the map
- Amacr (119442641): alpha-methylacyl-CoA racemase isoform X1 [K01796; EC 5.1.99.4]
- 119449487: alpha-methylacyl-CoA racemase-like [K01796; EC 5.1.99.4]
- 119455258: pyruvate dehydrogenase protein X component, mitochondrial [K13997]

Modules complete in this genome
- Pentose phosphate pathway (Pentose phosphate cycle) (M00004)
- Pentose phosphate pathway, oxidative phase, glucose-6P => ribulose-5P (M00006)
- Pentose phosphate pathway, non-oxidative phase, fructose-6P => ribose-5P (M00007)
